Peptidoglycan biosynthesis in Lachnospiraceae bacterium 5_1_57FAA
Subsystem of 658085.0 (lanl/friendlyNets), a genome-scale metabolic model of Lachnospiraceae bacterium 5_1_57FAA. It holds 7 reactions and 5 genes.
The model file names no subsystems; reactions are grouped by the subsystem or pathway that their identifiers have in BiGG, VMH, KEGG or MetaCyc, so a group may be only a fragment of its pathway.

1. UDP-N-acetylmuramoyl-L-alanyl-D-glutamyl-L-lysine:alanyl-D-alanine, EC 6.3.2.10
   Ala-Ala + UDP-N-acetylmuramoyl-L-alanyl-gamma-D-glutamyl-L-lysine + ATP => ADP + Phosphate + H+ + UDPMurAc(oyl-L-Ala-D-gamma-Glu-L-Lys-D-Ala-D-Ala)  (cytosol)
   Genes: EGN35935.1

2. UDPMurAc(oyl-L-Ala-D-gamma-Glu-L-Lys-D-Ala-D-Ala):undecaprenyl-phosphate phospho-N-acetylmuramoyl-pentapeptide-transferase, EC 2.7.8.13
   Undecaprenylphosphate + UDPMurAc(oyl-L-Ala-D-gamma-Glu-L-Lys-D-Ala-D-Ala) <=> MurAc(oyl-L-Ala-D-gamma-Glu-L-Lys-D-Ala-D-Ala)-diphospho- undecaprenol + UMP  (cytosol)
   Genes: EGN39711.1

3. UDP-N-acetylmuramoyl-L-alanyl-gamma-D-glutamyl-meso-2,6-diaminopimeloyl-D-alanyl-D-alanine:undecaprenyl-phosphate phospho-N-acetylmuramoyl-pentapeptide-transferase, EC 2.7.8.13
   UDP-N-acetylmuramoyl-L-alanyl-D-glutamyl-6-carboxy-L-lysyl-D-alanyl- D-alanine + Undecaprenylphosphate <=> UMP + Undecaprenyl-diphospho-N-acetylmuramoyl-L-alanyl-D-glutamyl-meso-2-6-diaminopimeloyl-D-alanyl-D-alanine  (cytosol)
   Genes: EGN39711.1

4. UDP-N-acetyl-D-glucosamine:undecaprenyl-diphospho-N-acetylmuramoyl-L-alanyl-gamma-D-glutamyl-meso-2,6-diaminopimeloyl-D-alanyl-D-alanine 4-beta-N-acetylglucosaminlytransferase, EC 2.4.1.227
   UDP-N-acetylglucosamine + Undecaprenyl-diphospho-N-acetylmuramoyl-L-alanyl-D-glutamyl-meso-2-6-diaminopimeloyl-D-alanyl-D-alanine <=> UDP + Undecaprenyl-diphospho-N-acetylmuramoyl--N-acetylglucosamine-L-ala-D-glu-meso-2-6-diaminopimeloyl-D-ala-D-ala  (cytosol)
   Genes: EGN30843.1

5. UDP-N-acetyl-D-glucosamine:N-acetyl-alpha-D-muramyl(oyl-L-Ala-gamma-D-Glu-L-Lys-D-Ala-D-Ala)-diphosphoundecaprenol 4-beta-N-acetylglucosaminlytransferase, EC 2.4.1.227
   UDP-N-acetylglucosamine + MurAc(oyl-L-Ala-D-gamma-Glu-L-Lys-D-Ala-D-Ala)-diphospho- undecaprenol <=> UDP + Undecaprenyl-diphospho-N-acetylmuramoyl-(N-acetylglucosamine)-L-alanyl-gamma-D-glutamyl-L-lysyl-D-alanyl-D-alanine  (cytosol)
   Genes: EGN30843.1

6. Undecaprenyl-diphospho-N-acetylmuramoyl-(N-acetylglucosamine)-L-alanyl-gamma-D-glutamyl-L-lysyl-D-alanyl-D-alanine:ammonia ligase (ADP-forming), EC 6.3.5.-
   Undecaprenyl-diphospho-N-acetylmuramoyl-(N-acetylglucosamine)-L-alanyl-gamma-D-glutamyl-L-lysyl-D-alanyl-D-alanine + ATP + NH3 => Undecaprenyl-diphospho-N-acetylmuramoyl-(N-acetylglucosamine)-L-alanyl-D-isoglutaminyl-L-lysyl-D-alanyl-D-alanine + ADP + Phosphate + H+  (cytosol)
   Genes: EGN37756.1

7. Undecaprenyl-diphosphate phosphohydrolase, EC 3.6.1.27
   H2O + Bactoprenyl diphosphate => Phosphate + 2 H+ + Undecaprenylphosphate  (cytosol)
   Genes: EGN32522.1